SRR22360817_bin.27 (ParkinsonLab/Chicken_microbiome): THRBIOSYN-GS
Organism: an organism or community that the file does not name
3 reactions and 2 genes.

1. L-Homoserine:NAD+ oxidoreductase, EC 1.1.1.3
   H+ + NADH + L-Aspartate4-semialdehyde -> NAD + L-Homoserine  (cytosol)
   Genes: k141_140081_1969_1025
   KEGG R01773; MetaNetX MNXR100735

2. ATP:L-homoserine O-phosphotransferase, EC 2.7.1.39
   ATP + L-Homoserine -> H+ + ADP + O-Phospho-L-homoserine  (cytosol)
   Genes: k141_140081_716_21
   KEGG R01771; MetaNetX MNXR100737

3. L-Homoserine:NADP+ oxidoreductase, EC 1.1.1.3
   H+ + NADPH + L-Aspartate4-semialdehyde -> NADP + L-Homoserine  (cytosol)
   Genes: k141_140081_1969_1025
   KEGG R01775; MetaNetX MNXR100734

Genes: k141_140081_716_21, k141_140081_1969_1025